One subsystem of Lactobacillus plantarum strain Lp1610 (Tjmoutinho/Lactobacillus), a genome-scale metabolic model of Lactiplantibacillus plantarum: 16 reactions and 22 genes.
The model file names no subsystems; reactions are grouped by the subsystem or pathway that their identifiers have in BiGG, VMH, KEGG or MetaCyc, so a group may be only a fragment of its pathway.

1. beta-D-Glucose:NAD+ 1-oxoreductase, EC 1.1.1.118, 1.1.1.47
   NAD + beta-D-Glucose <=> NADH + H+ + Gluconolactone  (cytosol)
   Genes: 1590_._180_._peg_._2283 or 1590_._180_._peg_._2283

2. beta-D-Glucose:NADP+ 1-oxoreductase, EC 1.1.1.119, 1.1.1.47
   NADP + beta-D-Glucose <=> NADPH + H+ + Gluconolactone  (cytosol)
   Genes: 1590_._180_._peg_._2283 or 1590_._180_._peg_._2283

3. ATP:D-ribose 5-phosphotransferase, EC 2.7.1.15
   ATP + D-Ribose <=> ADP + H+ + ribose-5-phosphate  (cytosol)
   Genes: 1590_._180_._peg_._3124 or 1590_._180_._peg_._967

4. ATP:D-ribose-5-phosphate diphosphotransferase, EC 2.7.6.1
   ATP + ribose-5-phosphate <=> AMP + H+ + PRPP  (cytosol)
   Genes: 1590_._180_._peg_._1265 or 1590_._180_._peg_._997

5. Sedoheptulose-7-phosphate:D-glyceraldehyde-3-phosphate glycolaldehyde transferase, EC 2.2.1.1
   Glyceraldehyde3-phosphate + Sedoheptulose7-phosphate <=> ribose-5-phosphate + D-Xylulose5-phosphate  (cytosol)
   Genes: 1590_._180_._peg_._1749 or 1590_._180_._peg_._2058 or 1590_._180_._peg_._2349

6. D-Ribose 1,5-phosphomutase, EC 5.4.2.2, 5.4.2.7
   Ribose 1-phosphate <=> ribose-5-phosphate  (cytosol)
   Genes: 1590_._180_._peg_._1617 or 1590_._180_._peg_._1665

7. D-Ribulose-5-phosphate 3-epimerase, EC 5.1.3.1
   D-Ribulose5-phosphate <=> D-Xylulose5-phosphate  (cytosol)
   Genes: 1590_._180_._peg_._154 or 1590_._180_._peg_._2692

8. D-Xylulose 5-phosphate D-glyceraldehyde-3-phosphate-lyase (adding phosphate; acetyl-phosphate-forming), EC 4.1.2.22, 4.1.2.9
   Phosphate + D-Xylulose5-phosphate => H2O + Glyceraldehyde3-phosphate + Acetylphosphate  (cytosol)
   Genes: 1590_._180_._peg_._1737 or 1590_._180_._peg_._2566

9. 2-dehydro-3-deoxy-D-gluconate-6-phosphate D-glyceraldehyde-3-phosphate-lyase, EC 4.1.2.-, 4.1.2.14
   2-Keto-3-deoxy-6-phosphogluconate <=> Pyruvate + Glyceraldehyde3-phosphate  (cytosol)
   Genes: 1590_._180_._peg_._2969 and 1590_._180_._peg_._2969

10. sedoheptulose-7-phosphate:D-glyceraldehyde-3-phosphate glyceronetransferase, EC 2.2.1.2
   Glyceraldehyde3-phosphate + Sedoheptulose7-phosphate <=> D-fructose-6-phosphate + D-Erythrose4-phosphate  (cytosol)
   Genes: 1590_._180_._peg_._1748

11. ATP:2-dehydro-3-deoxy-D-gluconate 6-phosphotransferase, EC 2.7.1.178, 2.7.1.45
   ATP + 2-keto-3-deoxygluconate <=> ADP + H+ + 2-Keto-3-deoxy-6-phosphogluconate  (cytosol)
   Genes: 1590_._180_._peg_._1577

12. Deoxyribokinase, EC 2.7.1.15
   ADP + H+ + deoxyribose-5-phosphate <=> ATP + Thyminose  (cytosol)
   Genes: 1590_._180_._peg_._3124 or 1590_._180_._peg_._967

13. ATP:D-Gluconate 6-phosphotransferase, EC 2.7.1.12
   ATP + GLCN <=> ADP + H+ + 6-Phospho-D-gluconate  (cytosol)
   Genes: 1590_._180_._peg_._1065 or 1590_._180_._peg_._1065

14. 6-Phospho-D-gluconate:NADP+ 2-oxidoreductase (decarboxylating), EC 1.1.1.351, 1.1.1.44
   NADP + 6-Phospho-D-gluconate => NADPH + CO2 + D-Ribulose5-phosphate  (cytosol)
   Genes: 1590_._180_._peg_._1064 or 1590_._180_._peg_._80

15. beta-D-Glucose-6-phosphate:NADP+ 1-oxoreductase, EC 1.1.1.49
   NADP + beta-D-Glucose 6-phosphate <=> NADPH + H+ + 6-phospho-D-glucono-1-5-lactone  (cytosol)
   Genes: 1590_._180_._peg_._2584

16. 6-Phospho-D-glucono-1,5-lactone lactonohydrolase, EC 3.1.1.31
   H2O + 6-phospho-D-glucono-1-5-lactone => H+ + 6-Phospho-D-gluconate  (cytosol)
   Genes: 1590_._180_._peg_._1039

Subsystem: Pentose phosphate pathway